One subsystem of bin_219 (David-Lee86/min-com-choc), a genome-scale metabolic model of an organism or community that the file does not name: 6 reactions and 4 genes.

1. ATP:nucleoside-diphosphate phosphatransferase
   ATP + GDP -> ADP + GTP  (cytosol)
   Genes: bin_219_contig29_19508_19930_-

2. ATP:GTP 3'-pyrophosphotransferase
   ATP + GTP -> pppGpp + AMP + H+  (cytosol)
   Genes: bin_219_contig29_156223_158520_-

3. Guanosine 3'-diphosphate 5'-triphosphate 5'-phosphohydrolase
   H2O + pppGpp -> H+ + phosphate + ppGpp  (cytosol)
   Genes: (bin_219_contig29_12236_13546_-) or (bin_219_contig34_29977_31098_-)

4. Guanosine-3',5'-bis(diphosphate) 3'-pyrophosphohydrolase
   ppGpp + H2O -> diphosphate + GDP  (cytosol)

5. guanosine 3'-diphosphate 5'-triphosphate 3'-diphosphatase
   pppGpp + H2O -> GTP + diphosphate  (cytosol)

6. GDP diphosphokinase
   ATP + GDP -> AMP + ppGpp + H+  (cytosol)
   Genes: bin_219_contig29_156223_158520_-

Genes: bin_219_contig29_12236_13546_-, bin_219_contig34_29977_31098_-, bin_219_contig29_19508_19930_-, bin_219_contig29_156223_158520_-

Subsystem: ppGpp biosynthesis